A KEGG organism pathway
Organism: Felis catus (domestic cat) (Eukaryotes > Animals > Mammals > Carnivora) (part 4 of 14)
Derived from the reference map by orthology, which does not show that the pathway is active here.

[Reaction sequence 29]
6) (R)-5-Diphosphomevalonate <=> Isopentenyl diphosphate. ATP + (R)-5-Diphosphomevalonate <=> ADP + Orthophosphate + Isopentenyl diphosphate + CO2 (R01121, EC 4.1.1.33). Catalysed by diphosphomevalonate decarboxylase: MVD (101091985).
7) Isopentenyl diphosphate <=> Dimethylallyl diphosphate (R01123, EC 5.3.3.2). Catalysed by isopentenyl-diphosphate Delta-isomerase: 102901899.

[Reaction sequence 30]
1) Cholesterol <=> 20alpha-Hydroxycholesterol. Cholesterol + Oxygen + 2 H+ + 2 Reduced adrenal ferredoxin <=> 20alpha-Hydroxycholesterol + H2O + 2 Oxidized adrenal ferredoxin (R01454, EC 1.14.15.6). Catalysed by cholesterol monooxygenase (side-chain-cleaving): CYP11A1 (101085980).
2) 20alpha-Hydroxycholesterol <=> 20alpha,22beta-Dihydroxycholesterol. 20alpha-Hydroxycholesterol + Oxygen + 2 Reduced adrenal ferredoxin + 2 H+ <=> 20alpha,22beta-Dihydroxycholesterol + H2O + 2 Oxidized adrenal ferredoxin (R04854, EC 1.14.15.6). Catalysed by cholesterol monooxygenase (side-chain-cleaving): CYP11A1.
3) From the substrate of step 1: Cholesterol <=> 22(R)-Hydroxycholesterol. Cholesterol + Oxygen + 2 Reduced adrenal ferredoxin + 2 H+ <=> 22(R)-Hydroxycholesterol + H2O + 2 Oxidized adrenal ferredoxin (R02723, EC 1.14.15.6). Catalysed by cholesterol monooxygenase (side-chain-cleaving): CYP11A1.
4) 22(R)-Hydroxycholesterol <=> 20alpha,22beta-Dihydroxycholesterol. 22(R)-Hydroxycholesterol + Oxygen + 2 Reduced adrenal ferredoxin + 2 H+ <=> 20alpha,22beta-Dihydroxycholesterol + H2O + 2 Oxidized adrenal ferredoxin (R04855, EC 1.14.15.6). Catalysed by cholesterol monooxygenase (side-chain-cleaving): CYP11A1.
5) 20alpha,22beta-Dihydroxycholesterol <=> Pregnenolone. 20alpha,22beta-Dihydroxycholesterol + Oxygen + 2 Reduced adrenal ferredoxin + 2 H+ <=> 4-Methylpentanal + Pregnenolone + 2 H2O + 2 Oxidized adrenal ferredoxin (R03933, EC 1.14.15.6). Catalysed by cholesterol monooxygenase (side-chain-cleaving): CYP11A1.
6) Pregnenolone <=> Progesterone. Pregnenolone + NAD+ <=> Progesterone + NADH + H+ (R02216, EC 1.1.1.145, 5.3.3.1). Catalysed by 3beta-hydroxy-Delta5-steroid dehydrogenase / steroid Delta-isomerase: HSD3B2.

[Reaction sequence 31]
1) Pregnenolone <=> 17alpha-Hydroxypregnenolone. Reaction R03783 (CYP17A1), as in step 1 of reaction sequence 25.
2) 17alpha-Hydroxypregnenolone <=> Dehydroepiandrosterone. 17alpha-Hydroxypregnenolone + [Reduced NADPH---hemoprotein reductase] + Oxygen <=> Dehydroepiandrosterone + Acetate + [Oxidized NADPH---hemoprotein reductase] + H2O (R08517, EC 1.14.14.32). Catalysed by steroid 17alpha-monooxygenase / 17alpha-hydroxyprogesterone deacetylase: CYP17A1.
3) Dehydroepiandrosterone <=> Androstenedione. Dehydroepiandrosterone + NAD+ <=> Androstenedione + NADH + H+ (R01837, EC 1.1.1.145, 5.3.3.1). Catalysed by 3beta-hydroxy-Delta5-steroid dehydrogenase / steroid Delta-isomerase: HSD3B2.
4) Androstenedione <=> 19-Hydroxyandrost-4-ene-3,17-dione. Androstenedione + [Reduced NADPH---hemoprotein reductase] + Oxygen <=> 19-Hydroxyandrost-4-ene-3,17-dione + [Oxidized NADPH---hemoprotein reductase] + H2O (R01840, EC 1.14.14.14). Catalysed by aromatase: CYP19A1 (101094932).
5) 19-Hydroxyandrost-4-ene-3,17-dione <=> 19-Oxoandrost-4-ene-3,17-dione. 19-Hydroxyandrost-4-ene-3,17-dione + [Reduced NADPH---hemoprotein reductase] + Oxygen <=> 19-Oxoandrost-4-ene-3,17-dione + [Oxidized NADPH---hemoprotein reductase] + 2 H2O (R04759, EC 1.14.14.14). Catalysed by aromatase: CYP19A1.
6) 19-Oxoandrost-4-ene-3,17-dione <=> Estrone. 19-Oxoandrost-4-ene-3,17-dione + Oxygen + [Reduced NADPH---hemoprotein reductase] <=> Estrone + Formate + [Oxidized NADPH---hemoprotein reductase] + H2O (R02351, EC 1.14.14.14). Catalysed by aromatase: CYP19A1.

[Reaction sequence 32]
1) Uracil <=> 5,6-Dihydrouracil. 5,6-Dihydrouracil + NADP+ <=> Uracil + NADPH + H+ (R00978, EC 1.3.1.2). Catalysed by dihydropyrimidine dehydrogenase (NADP+): DPYD (101084380).
2) 5,6-Dihydrouracil <=> 3-Ureidopropionate. 5,6-Dihydrouracil + H2O <=> 3-Ureidopropionate (R02269, EC 3.5.2.2). Catalysed by dihydropyrimidinase: DPYS (101085020).
3) 3-Ureidopropionate <=> beta-Alanine. 3-Ureidopropionate + H2O <=> beta-Alanine + CO2 + Ammonia (R00905, EC 3.5.1.6). Catalysed by beta-ureidopropionase: UPB1 (101081004).
4) New starting compound: Thymine <=> (R)-5,6-Dihydrothymine. (R)-5,6-Dihydrothymine + NADP+ <=> Thymine + NADPH + H+ (R01415, EC 1.3.1.2). Catalysed by dihydropyrimidine dehydrogenase (NADP+): DPYD.
5) (R)-5,6-Dihydrothymine <=> (R)-3-Ureidoisobutyrate. (R)-5,6-Dihydrothymine + H2O <=> (R)-3-Ureidoisobutyrate (R03055, EC 3.5.2.2). Catalysed by dihydropyrimidinase: DPYS.
6) (R)-3-Ureidoisobutyrate <=> (R)-3-Amino-2-methylpropanoate. (R)-3-Ureidoisobutyrate + H2O <=> (R)-3-Amino-2-methylpropanoate + CO2 + Ammonia (R04666, EC 3.5.1.6). Catalysed by beta-ureidopropionase: UPB1.

[Reaction sequence 33]
1) [Protein]-L-serine + UDP-N-acetyl-D-galactosamine <=> Tn antigen. UDP-N-acetyl-D-galactosamine + [Protein]-L-serine <=> UDP + Tn antigen (R05907, EC 2.4.1.41). Catalysed by polypeptide N-acetylgalactosaminyltransferase: GALNT3 (101081320), GALNT17 (101083227), GALNT11 (101083669), GALNTL5 (101086384), GALNT13 (101088769), GALNTL6 (101089099), GALNT14 (101089934), GALNT18 (101090138), GALNT5 (101090539), GALNT7 (101091362), GALNT12 (101093556), GALNT1 (101094456), GALNT2 (101094703), GALNT6 (101096076), GALNT15 (101096836), GALNT10 (101097132), GALNT9 (101097673), GALNT4 (101097905), GALNT16 (101099809), GALNT8 (105260727).
2) Tn antigen <=> Thomsen-Friedenreich antigen. UDP-D-galactose + Tn antigen <=> UDP + Thomsen-Friedenreich antigen (R05908, EC 2.4.1.122). Catalysed by glycoprotein-N-acetylgalactosamine 3-beta-galactosyltransferase: C1GALT1 (101096459); C1GALT1-specific chaperone 1: C1GALT1C1 (101088470), C1GALT1C1L (105260436).
3) Thomsen-Friedenreich antigen <=> (Gal)1 (GalNAc)1 (GlcNAc)1 (Ser/Thr)1. UDP-N-acetyl-D-glucosamine + Thomsen-Friedenreich antigen <=> UDP + G00025 (R05912, EC 2.4.1.102). Catalysed by beta-1,3-galactosyl-O-glycosyl-glycoprotein beta-1,6-N-acetylglucosaminyltransferase: GCNT1 (101093969); N-acetylglucosaminyltransferase 3, mucin type: GCNT3 (101101139); beta-1,6-N-acetylglucosaminyltransferase 4: GCNT4 (101081604).
4) From the product of step 1: Tn antigen <=> (GalNAc)1 (GlcNAc)1 (Ser/Thr)1. UDP-N-acetyl-D-glucosamine + Tn antigen <=> UDP + G00028 (R05909, EC 2.4.1.147). Catalysed by acetylgalactosaminyl-O-glycosyl-glycoprotein beta-1,3-N-acetylglucosaminyltransferase: B3GNT6 (101088357).
5) (GalNAc)1 (GlcNAc)1 (Ser/Thr)1 <=> (GalNAc)1 (GlcNAc)2 (Ser/Thr)1. UDP-N-acetyl-D-glucosamine + G00028 <=> UDP + G00029 (R05915, EC 2.4.1.148). Catalysed by N-acetylglucosaminyltransferase 3, mucin type: GCNT3.
6) From the product of step 1: Tn antigen <=> (GalNAc)1 (GlcNAc)1 (Ser/Thr)1. UDP-N-acetyl-D-glucosamine + Tn antigen <=> UDP + G00031 (R05910, EC 2.4.1.102). Catalysed by beta-1,3-galactosyl-O-glycosyl-glycoprotein beta-1,6-N-acetylglucosaminyltransferase: GCNT1.

[Reaction sequence 34]
1) L-Tyrosine <=> 3-(4-Hydroxyphenyl)pyruvate. L-Tyrosine + 2-Oxoglutarate <=> 3-(4-Hydroxyphenyl)pyruvate + L-Glutamate (R00734, EC 2.6.1.1, 2.6.1.5). Catalysed by tyrosine aminotransferase: TAT; aspartate aminotransferase, cytoplasmic: GOT1 (101085155), GOT1L1 (101099457); aspartate aminotransferase, mitochondrial: GOT2 (101090160). Alternatively: L-Tyrosine + H2O + Oxygen <=> 3-(4-Hydroxyphenyl)pyruvate + Ammonia + Hydrogen peroxide (R00729, EC 1.4.3.2). Catalysed by L-amino-acid oxidase: IL4I1 (101100683), 111561629.
2) 3-(4-Hydroxyphenyl)pyruvate <=> Homogentisate. 3-(4-Hydroxyphenyl)pyruvate + Oxygen <=> Homogentisate + CO2 (R02521, EC 1.13.11.27). Catalysed by 4-hydroxyphenylpyruvate dioxygenase: HPD (101093465).
3) Homogentisate <=> 4-Maleylacetoacetate. Homogentisate + Oxygen <=> 4-Maleylacetoacetate (R02519, EC 1.13.11.5). Catalysed by homogentisate 1,2-dioxygenase: HGD (101082771).
4) 4-Maleylacetoacetate <=> 4-Fumarylacetoacetate (R03181, EC 5.2.1.2). Catalysed by maleylacetoacetate isomerase: GSTZ1 (101101390).
5) 4-Fumarylacetoacetate <=> Acetoacetate + Fumarate. Acetoacetate + Fumarate <=> 4-Fumarylacetoacetate + H2O (R01364, EC 3.7.1.2). Catalysed by fumarylacetoacetase: FAH (101087485).

[Reaction sequence 35]
1) GTP <=> Formamidopyrimidine nucleoside triphosphate. GTP + H2O <=> Formamidopyrimidine nucleoside triphosphate (R00428, EC 3.5.4.16). Catalysed by GTP cyclohydrolase IA: GCH1 (101092120).
2) Formamidopyrimidine nucleoside triphosphate <=> 2,5-Diaminopyrimidine nucleoside triphosphate. Formamidopyrimidine nucleoside triphosphate + H2O <=> 2,5-Diaminopyrimidine nucleoside triphosphate + Formate (R05046, EC 3.5.4.16). Catalysed by GTP cyclohydrolase IA: GCH1.
3) 2,5-Diaminopyrimidine nucleoside triphosphate <=> 2,5-Diamino-6-(5'-triphosphoryl-3',4'-trihydroxy-2'-oxopentyl)-amino-4-oxopyrimidine (R05048, EC 3.5.4.16). Catalysed by GTP cyclohydrolase IA: GCH1.
4) 2,5-Diamino-6-(5'-triphosphoryl-3',4'-trihydroxy-2'-oxopentyl)-amino-4-oxopyrimidine <=> 7,8-Dihydroneopterin 3'-triphosphate. 7,8-Dihydroneopterin 3'-triphosphate + H2O <=> 2,5-Diamino-6-(5'-triphosphoryl-3',4'-trihydroxy-2'-oxopentyl)-amino-4-oxopyrimidine (R04639, EC 3.5.4.16). Catalysed by GTP cyclohydrolase IA: GCH1.
5) 7,8-Dihydroneopterin 3'-triphosphate <=> 6-Pyruvoyltetrahydropterin. 7,8-Dihydroneopterin 3'-triphosphate <=> 6-Pyruvoyltetrahydropterin + Triphosphate (R04286, EC 4.2.3.12). Catalysed by 6-pyruvoyltetrahydropterin/6-carboxytetrahydropterin synthase: PTS (101096347).
6) 6-Pyruvoyltetrahydropterin <=> Tetrahydrobiopterin. Tetrahydrobiopterin + 2 NADP+ <=> 6-Pyruvoyltetrahydropterin + 2 NADPH + 2 H+ (R08208, EC 1.1.1.153). Catalysed by sepiapterin reductase: SPR (101101210).

[Reaction sequence 36]
1) UDP <=> dUDP. Reaction R02018 (RRM1, RRM2, RRM2B), as in step 7 of reaction sequence 18.
2) dUDP <=> dUTP. Reaction R02331 (NME7, NME6, NME1, NME4, NME2, NME3, AK9), as in step 8 of reaction sequence 18.
3) dUTP <=> dUMP. dUTP + H2O <=> dUMP + Diphosphate (R02100, EC 3.6.1.23). Catalysed by dUTP diphosphatase: DUT (101099971).
4) dUMP <=> dTMP. dUMP + 5,10-Methylenetetrahydrofolate <=> Dihydrofolate + dTMP (R02101, EC 2.1.1.45). Catalysed by thymidylate synthase: TYMS (101091231).
5) dTMP <=> dTDP. ATP + dTMP <=> ADP + dTDP (R02094, EC 2.7.4.9). Catalysed by dTMP kinase: DTYMK (101097578).
6) dTDP <=> dTTP. ATP + dTDP <=> ADP + dTTP (R02093, EC 2.7.4.6). Catalysed by nucleoside-diphosphate kinase: NME7, NME6, NME1, NME4, NME2, NME3; adenylate/nucleoside-diphosphate kinase: AK9.

[Reaction sequence 37]
1) UDP-N-acetyl-alpha-D-glucosamine <=> N-Acetyl-D-mannosamine. UDP-N-acetyl-alpha-D-glucosamine + H2O <=> N-Acetyl-D-mannosamine + UDP (R00414, EC 3.2.1.183). Catalysed by bifunctional UDP-N-acetylglucosamine 2-epimerase / N-acetylmannosamine kinase: GNE (101098411).
2) N-Acetyl-D-mannosamine <=> N-Acetyl-D-mannosamine 6-phosphate. ATP + N-Acetyl-D-mannosamine <=> ADP + N-Acetyl-D-mannosamine 6-phosphate (R02705, EC 2.7.1.60). Catalysed by bifunctional UDP-N-acetylglucosamine 2-epimerase / N-acetylmannosamine kinase: GNE.
3) N-Acetyl-D-mannosamine 6-phosphate <=> N-Acetylneuraminate 9-phosphate. N-Acetylneuraminate 9-phosphate + Orthophosphate <=> N-Acetyl-D-mannosamine 6-phosphate + Phosphoenolpyruvate + H2O (R04435, EC 2.5.1.56, 2.5.1.57). Catalysed by sialic acid synthase: NANS (101092303).
4) N-Acetylneuraminate 9-phosphate <=> N-Acetylneuraminate. N-Acetylneuraminate 9-phosphate + H2O <=> N-Acetylneuraminate + Orthophosphate (R01805, EC 3.1.3.29). Catalysed by N-acylneuraminate-9-phosphatase: NANP (101092842).
5) N-Acetylneuraminate <=> CMP-N-acetylneuraminate. CTP + N-Acetylneuraminate <=> Diphosphate + CMP-N-acetylneuraminate (R01117, EC 2.7.7.43). Catalysed by N-acylneuraminate/3-deoxy-D-glycero-D-galacto-nononate cytidylyltransferase: CMAS (101096901).
6) CMP-N-acetylneuraminate <=> CMP-N-glycoloylneuraminate. CMP-N-acetylneuraminate + 2 Ferrocytochrome b5 + Oxygen + 2 H+ <=> CMP-N-glycoloylneuraminate + 2 Ferricytochrome b5 + H2O (R01115, EC 1.14.18.2). Catalysed by CMP-N-acetylneuraminate monooxygenase: CMAH (100750220).

[Reaction sequence 38]
1) Pregnenolone <=> 17alpha-Hydroxypregnenolone. Reaction R03783 (CYP17A1), as in step 1 of reaction sequence 25.
2) 17alpha-Hydroxypregnenolone <=> Dehydroepiandrosterone. Reaction R08517 (CYP17A1), as in step 2 of reaction sequence 31.
3) Dehydroepiandrosterone <=> Androstenedione. Reaction R01837 (HSD3B2), as in step 3 of reaction sequence 31.
4) Androstenedione <=> Testosterone. Testosterone + NAD+ <=> Androstenedione + NADH + H+ (R01836, EC 1.1.1.239, 1.1.1.51). Catalysed by aldo-keto reductase family 1 member C3: AKR1C3; 17beta-estradiol 17-dehydrogenase / 3alpha(17beta)-hydroxysteroid dehydrogenase (NAD+): HSD17B2 (101085592); 17beta-estradiol 17-dehydrogenase / all-trans-retinol dehydrogenase (NAD+) / 3alpha(17beta)-hydroxysteroid dehydrogenase (NAD+): HSD17B6; 17beta-estradiol 17-dehydrogenase / 3alpha(17beta)-hydroxysteroid dehydrogenase (NAD+) / 3-oxoacyl-[acyl-carrier protein] reductase alpha subunit: HSD17B8 (101086309), 111556166. Alternatively: Testosterone + NADP+ <=> Androstenedione + NADPH + H+ (R01838, EC 1.1.1.51, 1.1.1.64). Catalysed by aldo-keto reductase family 1 member C3: AKR1C3; testosterone 17beta-dehydrogenase (NADP+): HSD17B3.
5) Testosterone <=> Dihydrotestosterone. Dihydrotestosterone + NADP+ <=> Testosterone + NADPH + H+ (R02497, EC 1.3.1.22). Catalysed by 3-oxo-5-alpha-steroid 4-dehydrogenase 1: SRD5A1; 3-oxo-5-alpha-steroid 4-dehydrogenase 2: SRD5A2 (101086898); 3-oxo-5-alpha-steroid 4-dehydrogenase 3 / polyprenol reductase: SRD5A3 (101090010).

[Reaction sequence 39]
1) Progesterone <=> 17alpha-Hydroxyprogesterone. Progesterone + [Reduced NADPH---hemoprotein reductase] + Oxygen <=> 17alpha-Hydroxyprogesterone + [Oxidized NADPH---hemoprotein reductase] + H2O (R02211, EC 1.14.14.19). Catalysed by steroid 17alpha-monooxygenase / 17alpha-hydroxyprogesterone deacetylase: CYP17A1.
2) 17alpha-Hydroxyprogesterone <=> 11-Deoxycortisol. 17alpha-Hydroxyprogesterone + [Reduced NADPH---hemoprotein reductase] + Oxygen <=> 11-Deoxycortisol + [Oxidized NADPH---hemoprotein reductase] + H2O (R03326, EC 1.14.14.16). Catalysed by steroid 21-monooxygenase: CYP21A2 (101094596).
3) 11-Deoxycortisol <=> Cortisol. 11-Deoxycortisol + 2 Reduced ferredoxin + Oxygen + 2 H+ <=> Cortisol + 2 Oxidized ferredoxin + H2O (R02843, EC 1.14.15.4). Catalysed by steroid 11beta-monooxygenase: CYP11B1 (101097790).
4) Cortisol <=> Cortisone. Cortisol + NAD+ <=> Cortisone + NADH + H+ (R02834, EC 1.1.1.-). Catalysed by corticosteroid 11-beta-dehydrogenase isozyme 2: HSD11B2 (100529249). Alternatively: Cortisol + NADP+ <=> Cortisone + NADPH + H+ (R02836, EC 1.1.1.146). Catalysed by corticosteroid 11-beta-dehydrogenase isozyme 1: HSD11B1 (100529248), HSD11B1L (101092746).

[Reaction sequence 40]
1) Ammonia <=> Carbamoyl phosphate. 2 ATP + Ammonia + CO2 + H2O <=> 2 ADP + Orthophosphate + Carbamoyl phosphate (R00149, EC 6.3.4.16). Catalysed by carbamoyl-phosphate synthase (ammonia): CPS1 (101099824).
2) Carbamoyl phosphate + L-Ornithine <=> L-Citrulline. Carbamoyl phosphate + L-Ornithine <=> Orthophosphate + L-Citrulline (R01398, EC 2.1.3.3). Catalysed by ornithine carbamoyltransferase: OTC (101087817).
3) L-Citrulline + L-Aspartate <=> N-(L-Arginino)succinate. ATP + L-Citrulline + L-Aspartate <=> AMP + Diphosphate + N-(L-Arginino)succinate (R01954, EC 6.3.4.5). Catalysed by argininosuccinate synthase: ASS1 (101097525).
4) N-(L-Arginino)succinate <=> L-Arginine + Fumarate. N-(L-Arginino)succinate <=> Fumarate + L-Arginine (R01086, EC 4.3.2.1). Catalysed by argininosuccinate lyase: ASL (101101529).
5) L-Arginine <=> L-Ornithine + Urea. L-Arginine + H2O <=> L-Ornithine + Urea (R00551, EC 3.5.3.1). Catalysed by arginase: ARG1 (101089865), ARG2 (101092944).

[Reaction sequence 41]
1) IMP <=> Xanthosine 5'-phosphate. IMP + NAD+ + H2O <=> Xanthosine 5'-phosphate + NADH + H+ (R01130, EC 1.1.1.205). Catalysed by IMP dehydrogenase: IMPDH2 (101080693), IMPDH1 (101084274).
2) Xanthosine 5'-phosphate <=> GMP. ATP + Xanthosine 5'-phosphate + Ammonia <=> AMP + Diphosphate + GMP (R01230, EC 6.3.5.2). Catalysed by GMP synthase (glutamine-hydrolysing): GMPS (101088776). Alternatively: ATP + Xanthosine 5'-phosphate + L-Glutamine + H2O <=> AMP + Diphosphate + GMP + L-Glutamate (R01231, EC 6.3.5.2). Catalysed by GMP synthase (glutamine-hydrolysing): GMPS.
3) GMP <=> GDP. ATP + GMP <=> ADP + GDP (R00332, EC 2.7.4.8). Catalysed by guanylate kinase: GUK1 (101099523).
4) GDP <=> GTP. ATP + GDP <=> ADP + GTP (R00330, EC 2.7.4.6). Catalysed by nucleoside-diphosphate kinase: NME7, NME6, NME1, NME4, NME2, NME3; adenylate/nucleoside-diphosphate kinase: AK9.

[Reaction sequence 42]
1) UMP <=> UDP. ATP + UMP <=> ADP + UDP (R00158, EC 2.7.4.14). Catalysed by UMP-CMP kinase: CMPK1 (105260825); UMP-CMP kinase 2, mitochondrial: CMPK2 (101096470).
2) UDP <=> UTP. ATP + UDP <=> ADP + UTP (R00156, EC 2.7.4.6). Catalysed by nucleoside-diphosphate kinase: NME7, NME6, NME1, NME4, NME2, NME3; adenylate/nucleoside-diphosphate kinase: AK9.
3) UTP <=> CTP. ATP + UTP + Ammonia <=> ADP + Orthophosphate + CTP (R00571, EC 6.3.4.2). Catalysed by CTP synthase: CTPS2 (101097209), CTPS1 (101100066). Alternatively: ATP + UTP + L-Glutamine + H2O <=> ADP + Orthophosphate + CTP + L-Glutamate (R00573, EC 6.3.4.2). Catalysed by CTP synthase: CTPS2, CTPS1.
4) CTP <=> CDP. ATP + CDP <=> ADP + CTP (R00570, EC 2.7.4.6). Catalysed by nucleoside-diphosphate kinase: NME7, NME6, NME1, NME4, NME2, NME3; adenylate/nucleoside-diphosphate kinase: AK9.

[Reaction sequence 43]
1) Tetrahydrofolate <=> 5,10-Methylenetetrahydrofolate. 5,10-Methylenetetrahydrofolate + Glycine + H2O <=> Tetrahydrofolate + L-Serine (R00945, EC 2.1.2.1). Catalysed by glycine hydroxymethyltransferase: SHMT1 (101086266), SHMT2 (101091290).
2) 5,10-Methylenetetrahydrofolate <=> 5,10-Methenyltetrahydrofolate. 5,10-Methylenetetrahydrofolate + NADP+ <=> 5,10-Methenyltetrahydrofolate + NADPH (R01220, EC 1.5.1.5). Catalysed by methylenetetrahydrofolate dehydrogenase (NADP+) / methenyltetrahydrofolate cyclohydrolase / formyltetrahydrofolate synthetase: MTHFD1 (101086816). Alternatively: 5,10-Methylenetetrahydrofolate + NAD+ <=> 5,10-Methenyltetrahydrofolate + NADH (R01218, EC 1.5.1.15). Catalysed by methylenetetrahydrofolate dehydrogenase(NAD+) / 5,10-methenyltetrahydrofolate cyclohydrolase: MTHFD2 (101083836), MTHFD2L (101093354).
3) 5,10-Methenyltetrahydrofolate <=> 10-Formyltetrahydrofolate. 5,10-Methenyltetrahydrofolate + H2O <=> 10-Formyltetrahydrofolate + H+ (R01655, EC 3.5.4.9). Catalysed by methylenetetrahydrofolate dehydrogenase (NADP+) / methenyltetrahydrofolate cyclohydrolase / formyltetrahydrofolate synthetase: MTHFD1; methylenetetrahydrofolate dehydrogenase(NAD+) / 5,10-methenyltetrahydrofolate cyclohydrolase: MTHFD2, MTHFD2L.
4) 10-Formyltetrahydrofolate <=> Tetrahydrofolate. Tetrahydrofolate + Formate + ATP <=> ADP + Orthophosphate + 10-Formyltetrahydrofolate (R00943, EC 6.3.4.3). Catalysed by methylenetetrahydrofolate dehydrogenase (NADP+) / methenyltetrahydrofolate cyclohydrolase / formyltetrahydrofolate synthetase: MTHFD1; monofunctional C1-tetrahydrofolate synthase, mitochondrial: MTHFD1L (101082751).

[Reaction sequence 44]
1) L-Tyrosine <=> 3,4-Dihydroxy-L-phenylalanine. L-Tyrosine + Oxygen <=> 3,4-Dihydroxy-L-phenylalanine + H2O (R00731, EC 1.14.18.1). Catalysed by tyrosinase: TYR (751100). Alternatively: Tetrahydrobiopterin + L-Tyrosine + Oxygen <=> 3,4-Dihydroxy-L-phenylalanine + Dihydrobiopterin + H2O (R01815, EC 1.14.16.2). Catalysed by tyrosine 3-monooxygenase: TH (101090720).
2) 3,4-Dihydroxy-L-phenylalanine <=> Dopamine. 3,4-Dihydroxy-L-phenylalanine <=> Dopamine + CO2 (R02080, EC 4.1.1.28). Catalysed by aromatic-L-amino-acid/L-tryptophan decarboxylase: DDC (101082989).
3) Dopamine <=> L-Noradrenaline. Dopamine + 2 Ascorbate + Oxygen <=> L-Noradrenaline + 2 Monodehydroascorbate + H2O (R02535, EC 1.14.17.1). Catalysed by dopamine beta-monooxygenase: DBH (101082957).
4) L-Noradrenaline <=> L-Adrenaline. S-Adenosyl-L-methionine + L-Noradrenaline <=> S-Adenosyl-L-homocysteine + L-Adrenaline (R02533, EC 2.1.1.28). Catalysed by phenylethanolamine N-methyltransferase: PNMT (101101350).

[Reaction sequence 45]
1) Pantothenate <=> D-4'-Phosphopantothenate. ATP + Pantothenate <=> ADP + D-4'-Phosphopantothenate (R03018, EC 2.7.1.33). Catalysed by type II pantothenate kinase: PANK3 (101085099), PANK2 (101092510), PANK1 (101101593).
2) D-4'-Phosphopantothenate <=> (R)-4'-Phosphopantothenoyl-L-cysteine. ATP + D-4'-Phosphopantothenate + L-Cysteine <=> AMP + Diphosphate + (R)-4'-Phosphopantothenoyl-L-cysteine (R04230, EC 6.3.2.51). Catalysed by phosphopantothenate---cysteine ligase (ATP): PPCS (101093376).
3) (R)-4'-Phosphopantothenoyl-L-cysteine <=> Pantetheine 4'-phosphate. (R)-4'-Phosphopantothenoyl-L-cysteine <=> Pantetheine 4'-phosphate + CO2 (R03269, EC 4.1.1.36). Catalysed by phosphopantothenoylcysteine decarboxylase: PPCDC (101084628).
4) Pantetheine 4'-phosphate <=> Dephospho-CoA. ATP + Pantetheine 4'-phosphate <=> Diphosphate + Dephospho-CoA (R03035, EC 2.7.7.3). Catalysed by phosphopantetheine adenylyltransferase / dephospho-CoA kinase: COASY (101091667).
5) Dephospho-CoA <=> CoA. ATP + Dephospho-CoA <=> ADP + CoA (R00130, EC 2.7.1.24). Catalysed by phosphopantetheine adenylyltransferase / dephospho-CoA kinase: COASY.

[Reaction sequence 46]
1) Palmitoyl-CoA <=> 3-Dehydrosphinganine. Palmitoyl-CoA + L-Serine <=> 3-Dehydrosphinganine + CoA + CO2 (R01281, EC 2.3.1.50). Catalysed by serine palmitoyltransferase: SPTLC2 (101081055), SPTLC1 (101087947), SPTLC3 (101094257).
2) 3-Dehydrosphinganine <=> Sphinganine. Sphinganine + NADP+ <=> 3-Dehydrosphinganine + NADPH + H+ (R02978, EC 1.1.1.102). Catalysed by 3-dehydrosphinganine reductase: KDSR (101091658).
3) Sphinganine <=> Dihydroceramide. Acyl-CoA + Sphinganine <=> CoA + Dihydroceramide (R06517, EC 2.3.1.291, 2.3.1.297, 2.3.1.298, 2.3.1.299). Catalysed by sphingoid base N-stearoyltransferase: CERS1 (101089084); sphingoid base N-palmitoyltransferase: CERS6 (101084386), CERS5 (101087243); very-long-chain ceramide synthase: CERS4 (101093918), CERS2 (101094362); very-long-chain ceramide synthase / ultra-long-chain ceramide synthase: CERS3 (101099301).
4) Dihydroceramide <=> N-Acylsphingosine. Dihydroceramide + 2 Ferrocytochrome b5 + Oxygen + 2 H+ <=> N-Acylsphingosine + 2 Ferricytochrome b5 + 2 H2O (R06519, EC 1.14.19.17). Catalysed by sphingolipid 4-desaturase/C4-monooxygenase: DEGS2 (101080546), DEGS1 (101083993).
5) N-Acylsphingosine <=> Sphingosine. N-Acylsphingosine + H2O <=> Fatty acid + Sphingosine (R01494, EC 3.5.1.23). Catalysed by alkaline ceramidase: ACER1 (101095079), ACER2 (101098748); acid ceramidase: ASAH1 (101082231); neutral ceramidase: ASAH2 (101097670).

[Reaction sequence 47]
1) (Glc)3 (GlcNAc)2 (Man)9 (Asn)1 <=> (Glc)2 (GlcNAc)2 (Man)9 (Asn)1. H2O + G00009 <=> beta-D-Glucose + G00171 (R05979, EC 3.2.1.106). Catalysed by mannosyl-oligosaccharide glucosidase: MOGS (101086221).
2) (Glc)2 (GlcNAc)2 (Man)9 (Asn)1 <=> (Glc)1 (GlcNAc)2 (Man)9 (Asn)1. H2O + G00171 <=> D-Glucose + G00010 (R05980, EC 3.2.1.207). Catalysed by mannosyl-oligosaccharide alpha-1,3-glucosidase: GANAB (101089297).
3) (Glc)1 (GlcNAc)2 (Man)9 (Asn)1 <=> (GlcNAc)2 (Man)9 (Asn)1. H2O + G00010 <=> D-Glucose + G00011 (R05981, EC 3.2.1.207). Catalysed by mannosyl-oligosaccharide alpha-1,3-glucosidase: GANAB.
4) (GlcNAc)2 (Man)9 (Asn)1 <=> (GlcNAc)2 (Man)8 (Asn)1. H2O + G00011 <=> D-Mannose + G10694 (R06722, EC 3.2.1.209). Catalysed by endoplasmic reticulum Man9GlcNAc2 1,2-alpha-mannosidase: 105261146, 111557571, 123381672.
5) (GlcNAc)2 (Man)8 (Asn)1 <=> (GlcNAc)2 (Man)5 (Asn)1. G10694 + 3 H2O <=> G00012 + 3 D-Mannose (R12479, EC 3.2.1.113). Catalysed by mannosyl-oligosaccharide alpha-1,2-mannosidase: MAN1A2 (101086830), MAN1C1 (101099737), MAN1A1 (101100723).

[Reaction sequence 48 (genes listed for only part of it)]
1) Keratan sulfate <=> (Gal)2 (GlcNAc)2 (S)3. Reaction R07805. No gene is listed for this step.
2) (Gal)2 (GlcNAc)2 (S)3 <=> (Gal)2 (GlcNAc)2 (S)2. G01945 + H2O <=> G01977 + Sulfate (R07806, EC 3.1.6.4). Catalysed by N-acetylgalactosamine-6-sulfatase: GALNS (101099168).
3) (Gal)2 (GlcNAc)2 (S)2 <=> (Gal)1 (GlcNAc)2 (S)2. G01977 + H2O <=> G13073 + D-Galactose (R07807, EC 3.2.1.23). Catalysed by beta-galactosidase: GLB1 (493927).
4) (Gal)1 (GlcNAc)2 (S)2 <=> (Gal)1 (GlcNAc)2 (S)1. G13073 + H2O <=> G13074 + Sulfate (R07808, EC 3.1.6.14). Catalysed by N-acetylglucosamine-6-sulfatase: GNS.
5) (Gal)1 (GlcNAc)2 (S)1 <=> (Gal)1 (GlcNAc)1 (S)1. G13074 + H2O <=> G01391 + N-Acetyl-D-glucosamine (R07809, EC 3.2.1.52). Catalysed by hexosaminidase: HEXA (101091627), HEXB (493928).
* Alternative to steps 4-5: (Gal)1 (GlcNAc)2 (S)2 <=> (Gal)1 (GlcNAc)1 (S)1. G13073 + H2O <=> G01391 + N-Acetyl-D-glucosamine 6-sulfate (R07810, EC 3.2.1.52). Catalysed by hexosaminidase: HEXA, HEXB.

[Reaction sequence 49]
1) GTP <=> (8S)-3',8-Cyclo-7,8-dihydroguanosine 5'-triphosphate. GTP + S-Adenosyl-L-methionine + Reduced acceptor <=> (8S)-3',8-Cyclo-7,8-dihydroguanosine 5'-triphosphate + 5'-Deoxyadenosine + L-Methionine + Acceptor (R09394, EC 4.1.99.22). Catalysed by GTP 3',8-cyclase / cyclic pyranopterin monophosphate synthase: MOCS1 (101086723).
2) (8S)-3',8-Cyclo-7,8-dihydroguanosine 5'-triphosphate <=> Precursor Z. (8S)-3',8-Cyclo-7,8-dihydroguanosine 5'-triphosphate + H2O <=> Precursor Z + Diphosphate (R11372, EC 4.6.1.17). Catalysed by GTP 3',8-cyclase / cyclic pyranopterin monophosphate synthase: MOCS1.
3) Precursor Z <=> Molybdopterin. Precursor Z + 2 Thiocarboxy-[sulfur-carrier protein] <=> Molybdopterin + 2 Sulfur-carrier protein (R09395, EC 2.8.1.12). Catalysed by molybdopterin synthase catalytic subunit: MOCS2 (101089492).
4) Molybdopterin <=> Adenylated molybdopterin. ATP + Molybdopterin <=> Diphosphate + Adenylated molybdopterin (R09726, EC 2.7.7.75). Catalysed by gephyrin: GPHN (101096816).
5) Adenylated molybdopterin <=> Molybdoenzyme molybdenum cofactor. Adenylated molybdopterin + Molybdate <=> Molybdoenzyme molybdenum cofactor + AMP + H2O (R09735, EC 2.10.1.1). Catalysed by gephyrin: GPHN.

[Reaction sequence 50]
1) GMP <=> Guanosine. GMP + H2O <=> Guanosine + Orthophosphate (R01227, EC 3.1.3.5). Catalysed by 5'-nucleotidase: NT5C1B, NT5DC4, NT5C2, NT5M, 101093014, NT5C, NT5C1A; 5'-nucleotidase: NT5E.
2) Guanosine <=> Guanine. Guanosine + Orthophosphate <=> Guanine + alpha-D-Ribose 1-phosphate (R02147, EC 2.4.2.1). Catalysed by purine-nucleoside phosphorylase: PNP; purine-nucleoside/S-methyl-5'-thioadenosine phosphorylase / adenosine deaminase: LACC1.
3) Guanine <=> Xanthine. Guanine + H2O <=> Xanthine + Ammonia (R01676, EC 3.5.4.3). Catalysed by guanine deaminase: GDA (101089902).
4) Xanthine <=> Urate. Reaction R02103 (105259797, 109496736, XDH), as in step 7 of reaction sequence 17. Alternatively: Reaction R02107 (105259797, 109496736, XDH), as in step 7 of reaction sequence 17.

[Reaction sequence 51]
1) L-Tyrosine <=> 3-Iodo-L-tyrosine. Hydroiodic acid + 3-Iodo-L-tyrosine <=> Iodine + L-Tyrosine (R03539, EC 1.11.1.8). Catalysed by thyroid peroxidase: TPO (101098706).
2) 3-Iodo-L-tyrosine <=> 3,5-Diiodo-L-tyrosine. Hydroiodic acid + 3,5-Diiodo-L-tyrosine <=> 3-Iodo-L-tyrosine + Iodine (R03973, EC 1.11.1.8). Catalysed by thyroid peroxidase: TPO.
3) 3,5-Diiodo-L-tyrosine <=> Triiodothyronine. 3-Iodo-L-tyrosine + 3,5-Diiodo-L-tyrosine + Hydrogen peroxide <=> Triiodothyronine + Dehydroalanine + 2 H2O (R03953, EC 1.11.1.8). Catalysed by thyroid peroxidase: TPO.
4) From the product of step 2: 3,5-Diiodo-L-tyrosine <=> Thyroxine. 2 3,5-Diiodo-L-tyrosine + Hydrogen peroxide <=> Thyroxine + Dehydroalanine + 2 H2O (R03208, EC 1.11.1.8). Catalysed by thyroid peroxidase: TPO.

[Reaction sequence 52]
1) L-Methionine <=> S-Adenosyl-L-methionine. Reaction R00177 (MAT2A, MAT2B, MAT1A), as in step 1 of reaction sequence 12.
2) S-Adenosyl-L-methionine <=> S-Adenosyl-L-homocysteine. S-Adenosyl-L-methionine + DNA cytosine <=> S-Adenosyl-L-homocysteine + 5-Methylcytosine in DNA (R04858, EC 2.1.1.37). Catalysed by DNA (cytosine-5)-methyltransferase 1: DNMT1 (101093502); DNA (cytosine-5)-methyltransferase 3: DNMT3A (100510798).
3) S-Adenosyl-L-homocysteine <=> L-Homocysteine. S-Adenosyl-L-homocysteine + H2O <=> Adenosine + L-Homocysteine (R00192, EC 3.13.2.1). Catalysed by adenosylhomocysteinase: AHCYL1 (101080313), AHCYL2 (101085195), AHCY (101086386).
4) L-Serine + L-Homocysteine <=> L-Cystathionine. L-Serine + L-Homocysteine <=> L-Cystathionine + H2O (R01290, EC 4.2.1.22). Catalysed by cystathionine beta-synthase: CBS (101093038).

[Reaction sequence 53]
1) IMP <=> N6-(1,2-Dicarboxyethyl)-AMP. GTP + IMP + L-Aspartate <=> GDP + Orthophosphate + N6-(1,2-Dicarboxyethyl)-AMP (R01135, EC 6.3.4.4). Catalysed by adenylosuccinate synthase: ADSS1 (101087673), ADSS2 (101092076).
2) N6-(1,2-Dicarboxyethyl)-AMP <=> AMP. N6-(1,2-Dicarboxyethyl)-AMP <=> Fumarate + AMP (R01083, EC 4.3.2.2). Catalysed by adenylosuccinate lyase: ADSL.
3) AMP => ADP. ATP + AMP <=> 2 ADP (R00127, EC 2.7.4.3). Catalysed by adenylate kinase: AK2 (101081398), AK4 (101084638), AK7 (101091207), AK5 (101092038), AK1 (101093653), AK8 (101101262), 102900269; adenylate kinase: AK6 (109491348); adenylate/nucleoside-diphosphate kinase: AK9. Alternatively: Nucleoside triphosphate + AMP <=> NDP + ADP (R00333, EC 2.7.4.10). Catalysed by nucleoside-triphosphate--adenylate kinase: AK3 (101099336).

The pathway described above: Metabolic pathways - Felis catus (domestic cat)
KEGG pathway fca01100
